# Microbial metabolism in diverse environments - Anoxybacillus sp. B2M1 (part 1 of 2)
KEGG pathway anm01120
Organism: Anoxybacillus sp. B2M1 (Prokaryotes > Bacteria > Bacilli > Anoxybacillus)
The steps and any description are KEGG's general ones. This genome's genes are matched to them by orthology.
Class: Pathway map

Methylcitrate cycle (module M00982, complete in this genome):
(1) Oxaloacetate + Propanoyl-CoA <=> 2-Methylcitrate. 2-Methylcitrate + CoA <=> Propanoyl-CoA + Oxaloacetate + H2O (R00931, EC 2.3.3.5). Catalysed by 2-methylcitrate synthase: citZ (GFC28_3416).
(2) 2-Methylcitrate <=> 2-Methyl-trans-aconitate. Reaction R11263. No gene is listed for this step.
(3) 2-Methyl-trans-aconitate <=> (Z)-But-2-ene-1,2,3-tricarboxylate. Reaction R11264. No gene is listed for this step.
  Alternative to steps 2-3: 2-Methylcitrate <=> (Z)-But-2-ene-1,2,3-tricarboxylate. 2-Methylcitrate <=> (Z)-But-2-ene-1,2,3-tricarboxylate + H2O (R04424, EC 4.2.1.79). Catalysed by 2-methylcitrate dehydratase: prpD (GFC28_2081).
(4) (Z)-But-2-ene-1,2,3-tricarboxylate <=> (2S,3R)-3-Hydroxybutane-1,2,3-tricarboxylate. (2S,3R)-3-Hydroxybutane-1,2,3-tricarboxylate <=> (Z)-But-2-ene-1,2,3-tricarboxylate + H2O (R04425, EC 4.2.1.99). Catalysed by aconitate hydratase A / 2-methylisocitrate dehydratase: acnA (GFC28_1075).
(5) (2S,3R)-3-Hydroxybutane-1,2,3-tricarboxylate <=> Succinate. (2S,3R)-3-Hydroxybutane-1,2,3-tricarboxylate <=> Pyruvate + Succinate (R00409, EC 4.1.3.30). Catalysed by isocitrate/methylisocitrate lyase: aceA (GFC28_1881); methylisocitrate lyase: prpB (GFC28_2082).
(6) Succinate <=> Fumarate. Quinone + Succinate <=> Hydroquinone + Fumarate (R02164, EC 1.3.5.1). Catalysed by succinate dehydrogenase flavoprotein subunit: sdhA (GFC28_3474); succinate dehydrogenase iron-sulfur subunit: GFC28_3475; succinate dehydrogenase cytochrome b subunit: sdhC (GFC28_3473).
(7) Fumarate <=> (S)-Malate. (S)-Malate <=> Fumarate + H2O (R01082, EC 4.2.1.2). Catalysed by fumarate hydratase, class I: GFC28_2111; fumarate hydratase, class II: fumC (GFC28_1603).
(8) (S)-Malate <=> Oxaloacetate. (S)-Malate + NAD+ <=> Oxaloacetate + NADH + H+ (R00342, EC 1.1.1.37). Catalysed by malate dehydrogenase: mdh (GFC28_3418). Alternatively: (S)-Malate + Quinone <=> Oxaloacetate + Hydroquinone (R00361, EC 1.1.5.4). Catalysed by malate dehydrogenase (quinone): mqo (GFC28_1564).

Pentose phosphate pathway, non-oxidative phase, fructose-6P => ribose-5P (module M00007, complete in this genome):
(1) D-Fructose 6-phosphate + D-Glyceraldehyde 3-phosphate <=> D-Erythrose 4-phosphate + D-Xylulose 5-phosphate (R01067, EC 2.2.1.1). Catalysed by transketolase: tkt (GFC28_1087), GFC28_742, GFC28_743.
(2) D-Erythrose 4-phosphate + D-Fructose 6-phosphate <=> Sedoheptulose 7-phosphate + D-Glyceraldehyde 3-phosphate. Sedoheptulose 7-phosphate + D-Glyceraldehyde 3-phosphate <=> D-Erythrose 4-phosphate + D-Fructose 6-phosphate (R08575, EC 2.2.1.2). Catalysed by transaldolase: fsa (GFC28_2794).
(3) Sedoheptulose 7-phosphate + D-Glyceraldehyde 3-phosphate <=> D-Ribose 5-phosphate + D-Xylulose 5-phosphate (R01641, EC 2.2.1.1). Catalysed by transketolase: tkt, GFC28_742, GFC28_743.
(4) D-Xylulose 5-phosphate <=> D-Ribulose 5-phosphate. D-Ribulose 5-phosphate <=> D-Xylulose 5-phosphate (R01529, EC 5.1.3.1). Catalysed by ribulose-phosphate 3-epimerase: rpe (GFC28_1278), rpe (GFC28_340).
(5) D-Ribulose 5-phosphate <=> D-Ribose 5-phosphate. D-Ribose 5-phosphate <=> D-Ribulose 5-phosphate (R01056, EC 5.3.1.6). Catalysed by ribose 5-phosphate isomerase B: rpiB (GFC28_2813).

Formaldehyde assimilation, ribulose monophosphate pathway (module M00345, complete in this genome):
(1) D-Ribulose 5-phosphate + Formaldehyde <=> D-arabino-Hex-3-ulose 6-phosphate (R05338, EC 4.1.2.43). Catalysed by 3-hexulose-6-phosphate synthase: GFC28_662.
(2) D-arabino-Hex-3-ulose 6-phosphate <=> D-Fructose 6-phosphate (R05339, EC 5.3.1.27). Catalysed by 6-phospho-3-hexuloisomerase: hxlB (GFC28_663).
(3) D-Fructose 6-phosphate <=> D-Fructose 1,6-bisphosphate. ATP + D-Fructose 6-phosphate <=> ADP + D-Fructose 1,6-bisphosphate (R00756, EC 2.7.1.11). Catalysed by 6-phosphofructokinase 1: pfkA (GFC28_3411).
(4) D-Fructose 1,6-bisphosphate <=> D-Glyceraldehyde 3-phosphate. D-Fructose 1,6-bisphosphate <=> Glycerone phosphate + D-Glyceraldehyde 3-phosphate (R01068, EC 4.1.2.13). Catalysed by fructose-bisphosphate aldolase, class II: GFC28_278, fba (GFC28_2793).

Phosphate acetyltransferase-acetate kinase pathway, acetyl-CoA => acetate (module M00579, complete in this genome):
(1) Acetyl-CoA <=> Acetyl phosphate. Acetyl-CoA + Orthophosphate <=> CoA + Acetyl phosphate (R00230, EC 2.3.1.8). Catalysed by phosphate acetyltransferase: pta (GFC28_2764).
(2) Acetyl phosphate <=> Acetate. ATP + Acetate <=> ADP + Acetyl phosphate (R00315, EC 2.7.2.1). Catalysed by acetate kinase: ackA (GFC28_3389).

Reductive pentose phosphate cycle (Calvin cycle) (module M00165, partly present):
(1) CO2 + D-Ribulose 1,5-bisphosphate <=> 3-Phospho-D-glycerate. Reaction R00024. No gene is listed for this step.
(2) 3-Phospho-D-glycerate <=> 3-Phospho-D-glyceroyl phosphate. ATP + 3-Phospho-D-glycerate <=> ADP + 3-Phospho-D-glyceroyl phosphate (R01512, EC 2.7.2.3). Catalysed by phosphoglycerate kinase: pgk (GFC28_3090).
(3) 3-Phospho-D-glyceroyl phosphate <=> D-Glyceraldehyde 3-phosphate. D-Glyceraldehyde 3-phosphate + Orthophosphate + NAD+ <=> 3-Phospho-D-glyceroyl phosphate + NADH + H+ (R01061, EC 1.2.1.12, 1.2.1.59). Catalysed by glyceraldehyde 3-phosphate dehydrogenase (phosphorylating): gap (GFC28_3089); glyceraldehyde-3-phosphate dehydrogenase (NAD(P)+) (phosphorylating): gap (GFC28_3425). Alternatively: D-Glyceraldehyde 3-phosphate + Orthophosphate + NADP+ <=> 3-Phospho-D-glyceroyl phosphate + NADPH + H+ (R01063, EC 1.2.1.59). Catalysed by glyceraldehyde-3-phosphate dehydrogenase (NAD(P)+) (phosphorylating): gap.
(4) D-Glyceraldehyde 3-phosphate <=> Glycerone phosphate (R01015, EC 5.3.1.1). Catalysed by triosephosphate isomerase (TIM): tpiA (GFC28_3091).
(5) D-Glyceraldehyde 3-phosphate + Glycerone phosphate <=> D-Fructose 1,6-bisphosphate. Reaction R01068 (GFC28_278, fba), as in step 4 of module M00345.
(6) D-Fructose 1,6-bisphosphate <=> D-Fructose 6-phosphate. D-Fructose 1,6-bisphosphate + H2O <=> D-Fructose 6-phosphate + Orthophosphate (R00762, EC 3.1.3.11). Catalysed by fructose-1,6-bisphosphatase II: glpX (GFC28_2796).
(7) D-Fructose 6-phosphate + D-Glyceraldehyde 3-phosphate <=> D-Erythrose 4-phosphate + D-Xylulose 5-phosphate. Reaction R01067 (tkt, GFC28_742, GFC28_743), as in step 1 of module M00007.
(8) D-Erythrose 4-phosphate + Glycerone phosphate <=> Sedoheptulose 1,7-bisphosphate. Sedoheptulose 1,7-bisphosphate <=> Glycerone phosphate + D-Erythrose 4-phosphate (R01829, EC 4.1.2.13). Catalysed by fructose-bisphosphate aldolase, class II: GFC28_278, fba.
(9) From the product of step 7: D-Erythrose 4-phosphate + D-Fructose 6-phosphate <=> Sedoheptulose 7-phosphate + D-Glyceraldehyde 3-phosphate. Reaction R08575 (fsa), as in step 2 of module M00007.
(10) From the product of step 8: Sedoheptulose 1,7-bisphosphate <=> Sedoheptulose 7-phosphate. Reaction R01845. No gene is listed for this step.
(11) Sedoheptulose 7-phosphate + D-Glyceraldehyde 3-phosphate <=> D-Ribose 5-phosphate + D-Xylulose 5-phosphate. Reaction R01641 (tkt, GFC28_742, GFC28_743), as in step 3 of module M00007.
(12) D-Ribose 5-phosphate <=> D-Ribulose 5-phosphate. Reaction R01056 (rpiB), as in step 5 of module M00007.
(13) From the product of step 11: D-Xylulose 5-phosphate <=> D-Ribulose 5-phosphate. Reaction R01529 (rpe), as in step 4 of module M00007.
(14) D-Ribulose 5-phosphate <=> D-Ribulose 1,5-bisphosphate. Reaction R01523. No gene is listed for this step.

Pentose phosphate pathway (Pentose phosphate cycle) (module M00004, partly present):
(1) beta-D-Glucose 6-phosphate <=> D-Glucono-1,5-lactone 6-phosphate. beta-D-Glucose 6-phosphate + NADP+ <=> D-Glucono-1,5-lactone 6-phosphate + NADPH + H+ (R02736, EC 1.1.1.363, 1.1.1.49). Catalysed by glucose-6-phosphate 1-dehydrogenase: zwf (GFC28_21). Alternatively: beta-D-Glucose 6-phosphate + NAD+ <=> D-Glucono-1,5-lactone 6-phosphate + NADH + H+ (R10907, EC 1.1.1.363). Catalysed by glucose-6-phosphate 1-dehydrogenase: zwf.
(2) D-Glucono-1,5-lactone 6-phosphate <=> 6-Phospho-D-gluconate. Reaction R02035. No gene is listed for this step.
(3) 6-Phospho-D-gluconate <=> D-Ribulose 5-phosphate. 6-Phospho-D-gluconate + NADP+ <=> D-Ribulose 5-phosphate + CO2 + NADPH + H+ (R01528, EC 1.1.1.44). Catalysed by 6-phosphogluconate dehydrogenase: gnd (GFC28_17). Alternatively: 6-Phospho-D-gluconate + NAD+ <=> D-Ribulose 5-phosphate + CO2 + NADH + H+ (R10221, EC 1.1.1.343). Catalysed by 6-phosphogluconate dehydrogenase: gnd.
(4) D-Ribulose 5-phosphate <=> D-Xylulose 5-phosphate. Reaction R01529 (rpe), as in step 4 of module M00007.
(5) From the product of step 3: D-Ribulose 5-phosphate <=> D-Ribose 5-phosphate. Reaction R01056 (rpiB), as in step 5 of module M00007.
(6) D-Ribose 5-phosphate + D-Xylulose 5-phosphate <=> Sedoheptulose 7-phosphate + D-Glyceraldehyde 3-phosphate. Reaction R01641 (tkt, GFC28_742, GFC28_743), as in step 3 of module M00007.
(7) Sedoheptulose 7-phosphate + D-Glyceraldehyde 3-phosphate <=> D-Erythrose 4-phosphate + D-Fructose 6-phosphate. Reaction R08575 (fsa), as in step 2 of module M00007.
(8) D-Erythrose 4-phosphate + D-Xylulose 5-phosphate <=> D-Fructose 6-phosphate + D-Glyceraldehyde 3-phosphate. Reaction R01067 (tkt, GFC28_742, GFC28_743), as in step 1 of module M00007.
(9) D-Fructose 6-phosphate <=> alpha-D-Glucose 6-phosphate. alpha-D-Glucose 6-phosphate <=> D-Fructose 6-phosphate (R13199, EC 5.3.1.9). Catalysed by glucose-6-phosphate isomerase: pgi (GFC28_3245).
(10) alpha-D-Glucose 6-phosphate <=> beta-D-Glucose 6-phosphate (R02739, EC 5.3.1.9). Catalysed by glucose-6-phosphate isomerase: pgi.

Reductive citrate cycle (Arnon-Buchanan cycle) (module M00173, partly present):
(1) Acetyl-CoA <=> Pyruvate. 2 Reduced ferredoxin + Acetyl-CoA + CO2 + 2 H+ <=> 2 Oxidized ferredoxin + Pyruvate + CoA (R01196, EC 1.2.7.11). Catalysed by 2-oxoglutarate/2-oxoacid ferredoxin oxidoreductase subunit alpha: GFC28_1154; 2-oxoglutarate/2-oxoacid ferredoxin oxidoreductase subunit beta: GFC28_1153.
(2) Pyruvate <=> Phosphoenolpyruvate. Reaction R00199 or R00206. No gene is listed for this step.
(3) Phosphoenolpyruvate <=> Oxaloacetate. Reaction R00345. No gene is listed for this step.
  Alternative to steps 2-3: Pyruvate <=> Oxaloacetate. ATP + Pyruvate + HCO3- <=> ADP + Orthophosphate + Oxaloacetate (R00344, EC 6.4.1.1). Catalysed by pyruvate carboxylase: pyc (GFC28_1366).
(4) Oxaloacetate <=> (S)-Malate. Reaction R00342 (mdh), as in step 8 of module M00982.
(5) (S)-Malate <=> Fumarate. Reaction R01082 (GFC28_2111, fumC), as in step 7 of module M00982.
(6) Fumarate <=> Succinate. Reaction R02164 (sdhA, GFC28_3475, sdhC), as in step 6 of module M00982.
(7) Succinate <=> Succinyl-CoA. ATP + Succinate + CoA <=> ADP + Orthophosphate + Succinyl-CoA (R00405, EC 6.2.1.5). Catalysed by succinyl-CoA synthetase alpha subunit: sucD (GFC28_1248); succinyl-CoA synthetase beta subunit: sucC (GFC28_1249).
(8) Succinyl-CoA <=> 2-Oxoglutarate. 2 Reduced ferredoxin + Succinyl-CoA + CO2 + 2 H+ <=> 2 Oxidized ferredoxin + 2-Oxoglutarate + CoA (R01197, EC 1.2.7.11, 1.2.7.3). Catalysed by 2-oxoglutarate/2-oxoacid ferredoxin oxidoreductase subunit alpha: GFC28_1154; 2-oxoglutarate/2-oxoacid ferredoxin oxidoreductase subunit beta: GFC28_1153.
(9) 2-Oxoglutarate <=> Isocitrate. Isocitrate + NADP+ <=> 2-Oxoglutarate + CO2 + NADPH + H+ (R00267, EC 1.1.1.42). Catalysed by isocitrate dehydrogenase: icd (GFC28_3417).
(10) Isocitrate <=> cis-Aconitate. Isocitrate <=> cis-Aconitate + H2O (R01900, EC 4.2.1.3). Catalysed by aconitate hydratase: acnA.
(11) cis-Aconitate <=> Citrate. Citrate <=> cis-Aconitate + H2O (R01325, EC 4.2.1.3). Catalysed by aconitate hydratase: acnA.
(12) Citrate <=> (3S)-Citryl-CoA. Reaction R01322. No gene is listed for this step.
(13) (3S)-Citryl-CoA <=> Oxaloacetate + Acetyl-CoA. Reaction R00354. No gene is listed for this step.

Phenylacetate degradation, phenylaxetate => acetyl-CoA/succinyl-CoA (module M00878, partly present):
(1) Phenylacetic acid <=> Phenylacetyl-CoA. ATP + Phenylacetic acid + CoA <=> AMP + Diphosphate + Phenylacetyl-CoA (R02539, EC 6.2.1.30). Catalysed by phenylacetate-CoA ligase: paaF (GFC28_411).
(2) Phenylacetyl-CoA <=> 2-(1,2-Epoxy-1,2-dihydrophenyl)acetyl-CoA. Phenylacetyl-CoA + Oxygen + NADPH + H+ <=> 2-(1,2-Epoxy-1,2-dihydrophenyl)acetyl-CoA + H2O + NADP+ (R09838, EC 1.14.13.149). Catalysed by ring-1,2-phenylacetyl-CoA epoxidase subunit PaaA: GFC28_331, GFC28_412; ring-1,2-phenylacetyl-CoA epoxidase subunit PaaB: GFC28_413; ring-1,2-phenylacetyl-CoA epoxidase subunit PaaC: GFC28_414; ring-1,2-phenylacetyl-CoA epoxidase subunit PaaD: paaJ (GFC28_415).
(3) 2-(1,2-Epoxy-1,2-dihydrophenyl)acetyl-CoA <=> 2-Oxepin-2(3H)-ylideneacetyl-CoA (R09837, EC 5.3.3.18). Catalysed by 2-(1,2-epoxy-1,2-dihydrophenyl)acetyl-CoA isomerase: GFC28_418.
(4) 2-Oxepin-2(3H)-ylideneacetyl-CoA <=> 3-Oxo-5,6-dehydrosuberyl-CoA semialdehyde. Reaction R09836. No gene is listed for this step.
(5) 3-Oxo-5,6-dehydrosuberyl-CoA semialdehyde <=> 3-Oxo-5,6-dehydrosuberyl-CoA. Reaction R09820. No gene is listed for this step.
(6) 3-Oxo-5,6-dehydrosuberyl-CoA <=> 5-Carboxy-2-pentenoyl-CoA. 3-Oxo-5,6-dehydrosuberyl-CoA + CoA <=> 5-Carboxy-2-pentenoyl-CoA + Acetyl-CoA (R09839, EC 2.3.1.223). Catalysed by 2-(1,2-epoxy-1,2-dihydrophenyl)acetyl-CoA isomerase: GFC28_418.
(7) 5-Carboxy-2-pentenoyl-CoA <=> (3S)-3-Hydroxyadipyl-CoA. 5-Carboxy-2-pentenoyl-CoA + H2O <=> (3S)-3-Hydroxyadipyl-CoA (R06942, EC 4.2.1.17). Catalysed by enoyl-CoA hydratase: GFC28_417.
(8) (3S)-3-Hydroxyadipyl-CoA <=> 3-Oxoadipyl-CoA. (3S)-3-Hydroxyadipyl-CoA + NAD+ <=> 3-Oxoadipyl-CoA + NADH + H+ (R06941, EC 1.1.1.157). Catalysed by 3-hydroxybutyryl-CoA dehydrogenase: GFC28_1114, GFC28_2784, GFC28_3615, GFC28_420.
(9) 3-Oxoadipyl-CoA <=> Succinyl-CoA. Succinyl-CoA + Acetyl-CoA <=> CoA + 3-Oxoadipyl-CoA (R00829, EC 2.3.1.16). Catalysed by acetyl-CoA acyltransferase: GFC28_1113, GFC28_3155.

Semi-phosphorylative Entner-Doudoroff pathway, gluconate => glycerate-3P (module M00308, partly present):
(1) D-Gluconic acid <=> 2-Dehydro-3-deoxy-D-gluconate. Reaction R01538. No gene is listed for this step.
(2) 2-Dehydro-3-deoxy-D-gluconate <=> 2-Dehydro-3-deoxy-6-phospho-D-gluconate. ATP + 2-Dehydro-3-deoxy-D-gluconate <=> ADP + 2-Dehydro-3-deoxy-6-phospho-D-gluconate (R01541, EC 2.7.1.45). Catalysed by 2-dehydro-3-deoxygluconokinase: GFC28_1029, GFC28_659.
(3) 2-Dehydro-3-deoxy-6-phospho-D-gluconate <=> D-Glyceraldehyde 3-phosphate + Pyruvate (R05605, EC 4.1.2.14). Catalysed by 2-dehydro-3-deoxyphosphogluconate aldolase / (4S)-4-hydroxy-2-oxoglutarate aldolase: eda (GFC28_1030).
(4) D-Glyceraldehyde 3-phosphate <=> 3-Phospho-D-glyceroyl phosphate. Reaction R01061 (gap), as in step 3 of module M00165. Alternatively: Reaction R01063 (gap), as in step 3 of module M00165.
(5) 3-Phospho-D-glyceroyl phosphate <=> 3-Phospho-D-glycerate. Reaction R01512 (pgk), as in step 2 of module M00165.

Homoprotocatechuate degradation, homoprotocatechuate => 2-oxohept-3-enedioate (module M00533, partly present):
(1) 3,4-Dihydroxyphenylacetate <=> 2-Hydroxy-5-carboxymethylmuconate semialdehyde. Reaction R03303. No gene is listed for this step.
(2) 2-Hydroxy-5-carboxymethylmuconate semialdehyde <=> 5-Carboxymethyl-2-hydroxymuconate. 2-Hydroxy-5-carboxymethylmuconate semialdehyde + NAD+ + H2O <=> 5-Carboxymethyl-2-hydroxymuconate + NADH + H+ (R04418, EC 1.2.1.60). Catalysed by 5-carboxymethyl-2-hydroxymuconic-semialdehyde dehydrogenase: hpaE (GFC28_1575).
(3) 5-Carboxymethyl-2-hydroxymuconate <=> 5-Carboxy-2-oxohept-3-enedioate (R04379, EC 5.3.3.10). Catalysed by 5-carboxymethyl-2-hydroxymuconate isomerase: GFC28_1565.
(4) 5-Carboxy-2-oxohept-3-enedioate <=> 2-Hydroxyhepta-2,4-dienedioate. 5-Carboxy-2-oxohept-3-enedioate <=> 2-Hydroxyhepta-2,4-dienedioate + CO2 (R04380, EC 4.1.1.68). Catalysed by 5-oxopent-3-ene-1,2,5-tricarboxylate decarboxylase / 2-hydroxyhepta-2,4-diene-1,7-dioate isomerase: hpaG (GFC28_1566), hpaG (GFC28_1567).
(5) 2-Hydroxyhepta-2,4-dienedioate <=> 2-Oxohept-3-enedioate. 2-Oxohept-3-enedioate <=> 2-Hydroxyhepta-2,4-dienedioate (R04134, EC 5.3.3.-). Catalysed by 5-oxopent-3-ene-1,2,5-tricarboxylate decarboxylase / 2-hydroxyhepta-2,4-diene-1,7-dioate isomerase: hpaG.

Assimilatory sulfate reduction, sulfate => H2S (module M00176, partly present):
(1) Sulfate <=> Adenylyl sulfate. ATP + Sulfate <=> Diphosphate + Adenylyl sulfate (R00529, EC 2.7.7.4). Catalysed by sulfate adenylyltransferase: sat (GFC28_2127).
(2) Adenylyl sulfate <=> 3'-Phosphoadenylyl sulfate. ATP + Adenylyl sulfate <=> ADP + 3'-Phosphoadenylyl sulfate (R00509, EC 2.7.1.25). Catalysed by adenylylsulfate kinase: cysC (GFC28_2128).
(3) 3'-Phosphoadenylyl sulfate <=> Sulfite. Thioredoxin + 3'-Phosphoadenylyl sulfate <=> Thioredoxin disulfide + Sulfite + Adenosine 3',5'-bisphosphate (R02021, EC 1.8.4.8). Catalysed by phosphoadenosine phosphosulfate reductase: GFC28_2125.
(4) Sulfite <=> Hydrogen sulfide. Reaction R00858 or R00859. No gene is listed for this step.

Further reactions:
  Acetyl-CoA <=> Malonyl-CoA. ATP + Acetyl-CoA + HCO3- <=> ADP + Orthophosphate + Malonyl-CoA (R00742, EC 6.4.1.2). Catalysed by acetyl-CoA carboxylase, biotin carboxylase subunit: accC (GFC28_3775), GFC28_619; acetyl-CoA carboxylase carboxyl transferase subunit alpha: accA (GFC28_3410); acetyl-CoA carboxylase carboxyl transferase subunit beta: accD (GFC28_3409); acetyl-CoA carboxylase biotin carboxyl carrier protein: accB (GFC28_3774), yngHB (GFC28_620).
  3-Hydroxypropionyl-CoA <=> Propenoyl-CoA. 3-Hydroxypropionyl-CoA <=> Propenoyl-CoA + H2O (R03045, EC 4.2.1.17). Catalysed by enoyl-CoA hydratase: GFC28_417.
  Propanoyl-CoA <=> (S)-Methylmalonyl-CoA. ATP + Propanoyl-CoA + HCO3- <=> ADP + Orthophosphate + (S)-Methylmalonyl-CoA (R01859, EC 6.4.1.3). Catalysed by propionyl-CoA carboxylase beta subunit: GFC28_10.
  (S)-Methylmalonyl-CoA <=> (R)-Methylmalonyl-CoA. (R)-Methylmalonyl-CoA <=> (S)-Methylmalonyl-CoA (R02765, EC 5.1.99.1). Catalysed by methylmalonyl-CoA/ethylmalonyl-CoA epimerase: mce (GFC28_9).
  (R)-Methylmalonyl-CoA <=> Succinyl-CoA (R00833, EC 5.4.99.2). Catalysed by methylmalonyl-CoA mutase: GFC28_3804, GFC28_3805.
  Succinate semialdehyde <=> 4-Hydroxybutanoic acid. 4-Hydroxybutanoic acid + NADP+ <=> Succinate semialdehyde + H+ + NADPH (R09281, EC 1.1.1.-). Catalysed by glyoxylate/succinic semialdehyde reductase: GFC28_2166.
  Crotonoyl-CoA <=> (S)-3-Hydroxybutanoyl-CoA. (S)-3-Hydroxybutanoyl-CoA <=> Crotonoyl-CoA + H2O (R03026, EC 4.2.1.17). Catalysed by enoyl-CoA hydratase: GFC28_417; enoyl-CoA hydratase: GFC28_3458.
  (S)-3-Hydroxybutanoyl-CoA <=> Acetoacetyl-CoA. (S)-3-Hydroxybutanoyl-CoA + NAD+ <=> Acetoacetyl-CoA + NADH + H+ (R01975, EC 1.1.1.35). Catalysed by 3-hydroxyacyl-CoA dehydrogenase: GFC28_3154.
  Acetoacetyl-CoA <=> Acetyl-CoA. 2 Acetyl-CoA <=> CoA + Acetoacetyl-CoA (R00238, EC 2.3.1.16, 2.3.1.9). Catalysed by acetyl-CoA C-acetyltransferase: GFC28_2783; acetyl-CoA acyltransferase: GFC28_1113, GFC28_3155.
  Catechol <=> 2-Hydroxymuconate semialdehyde. Catechol + Oxygen <=> 2-Hydroxymuconate semialdehyde (R00816, EC 1.13.11.2). Catalysed by catechol 2,3-dioxygenase: GFC28_1952.
  2-Hydroxymuconate <=> gamma-Oxalocrotonate (R03966, EC 5.3.2.6). Catalysed by 4-oxalocrotonate tautomerase: GFC28_2772.
  4-Methylcatechol <=> 2-Hydroxy-5-methyl-cis,cis-muconic semialdehyde. 4-Methylcatechol + Oxygen <=> 2-Hydroxy-5-methyl-cis,cis-muconic semialdehyde (R05295, EC 1.13.11.2). Catalysed by catechol 2,3-dioxygenase: GFC28_1952.
  2-Hydroxy-5-methyl-cis,cis-muconate <=> 2-Oxo-5-methyl-cis-muconate (R05389, EC 5.3.2.6). Catalysed by 4-oxalocrotonate tautomerase: GFC28_2772.
  (R)-3-Hydroxybutanoyl-CoA <=> Crotonoyl-CoA. (R)-3-Hydroxybutanoyl-CoA <=> Crotonoyl-CoA + H2O (R03027, EC 4.2.1.55). Catalysed by 3-hydroxybutyryl-CoA dehydratase: GFC28_3419.
  (2S)-Ethylmalonyl-CoA <=> (2R)-Ethylmalonyl-CoA (R09979, EC 5.1.99.1). Catalysed by methylmalonyl-CoA/ethylmalonyl-CoA epimerase: mce.
  Oxaloacetate + Acetyl-CoA <=> Citrate. Citrate + CoA <=> Acetyl-CoA + H2O + Oxaloacetate (R00351, EC 2.3.3.1, 2.3.3.5). Catalysed by citrate synthase: mmgD (GFC28_2080), citZ.
  Isocitrate <=> Oxalosuccinate. Isocitrate + NADP+ <=> Oxalosuccinate + NADPH + H+ (R01899, EC 1.1.1.42). Catalysed by isocitrate dehydrogenase: icd.
  Oxalosuccinate <=> 2-Oxoglutarate. Oxalosuccinate <=> 2-Oxoglutarate + CO2 (R00268, EC 1.1.1.42). Catalysed by isocitrate dehydrogenase: icd.
  2-Oxoglutarate <=> L-Glutamate. L-Glutamate + NADP+ + H2O <=> 2-Oxoglutarate + Ammonia + NADPH + H+ (R00248, EC 1.4.1.13). Catalysed by glutamate synthase (NADPH) large chain: GFC28_2044, GFC28_998; glutamate synthase (NADPH) small chain: gltD (GFC28_997).
  Glycine <=> L-Serine. 5,10-Methylenetetrahydrofolate + Glycine + H2O <=> Tetrahydrofolate + L-Serine (R00945, EC 2.1.2.1). Catalysed by glycine hydroxymethyltransferase: GFC28_2815.
  Hydroxypyruvate <=> D-Glycerate. D-Glycerate + NAD+ <=> Hydroxypyruvate + NADH + H+ (R01388, EC 1.1.1.26). Catalysed by glyoxylate reductase: GFC28_3189.
  D-Glycerate <=> 2-Phospho-D-glycerate. D-Glycerate + ATP <=> 2-Phospho-D-glycerate + ADP (R08572, EC 2.7.1.165). Catalysed by glycerate 2-kinase: GFC28_2731.
  2-Phospho-D-glycerate <=> Phosphoenolpyruvate. 2-Phospho-D-glycerate <=> Phosphoenolpyruvate + H2O (R00658, EC 4.2.1.11). Catalysed by enolase 1/2/3: eno (GFC28_3093).
  trans-3-Hydroxycinnamate <=> trans-2,3-Dihydroxycinnamate. trans-3-Hydroxycinnamate + Oxygen + NADH + H+ <=> trans-2,3-Dihydroxycinnamate + H2O + NAD+ (R06787, EC 1.14.13.127). Catalysed by 3-(3-hydroxy-phenyl)propionate hydroxylase: GFC28_3623.
  Acetate <=> Acetyl-CoA. ATP + Acetate + CoA <=> AMP + Diphosphate + Acetyl-CoA (R00235, EC 6.2.1.1). Catalysed by acetyl-CoA synthetase: GFC28_3370, GFC28_3381, GFC28_3391.
  Formate + Tetrahydrofolate <=> 10-Formyltetrahydrofolate. Tetrahydrofolate + Formate + ATP <=> ADP + Orthophosphate + 10-Formyltetrahydrofolate (R00943, EC 6.3.4.3). Catalysed by formate--tetrahydrofolate ligase: GFC28_864.
  10-Formyltetrahydrofolate <=> 5,10-Methenyltetrahydrofolate. 5,10-Methenyltetrahydrofolate + H2O <=> 10-Formyltetrahydrofolate + H+ (R01655, EC 3.5.4.9). Catalysed by methylenetetrahydrofolate dehydrogenase (NADP+) / methenyltetrahydrofolate cyclohydrolase: GFC28_3778.
  5,10-Methenyltetrahydrofolate <=> 5,10-Methylenetetrahydrofolate. 5,10-Methylenetetrahydrofolate + NADP+ <=> 5,10-Methenyltetrahydrofolate + NADPH (R01220, EC 1.5.1.5). Catalysed by methylenetetrahydrofolate dehydrogenase (NADP+) / methenyltetrahydrofolate cyclohydrolase: GFC28_3778.
  5,10-Methylenetetrahydrofolate <=> 5-Methyltetrahydrofolate. 5-Methyltetrahydrofolate + NAD+ <=> 5,10-Methylenetetrahydrofolate + NADH + H+ (R07168, EC 1.5.1.54). Catalysed by methionine synthase / methylenetetrahydrofolate reductase (NADH): GFC28_1845.
  (2R)-3-Sulfolactate <=> 3-Sulfopyruvate. (2R)-3-Sulfolactate + NAD+ <=> 3-Sulfopyruvate + NADH + H+ (R07136, EC 1.1.1.37). Catalysed by malate dehydrogenase: mdh.
  L-Aspartate <=> 4-Phospho-L-aspartate. ATP + L-Aspartate <=> ADP + 4-Phospho-L-aspartate (R00480, EC 2.7.2.4). Catalysed by aspartate kinase: GFC28_1179, GFC28_2891, GFC28_3471.
  4-Phospho-L-aspartate <=> L-Aspartate 4-semialdehyde. L-Aspartate 4-semialdehyde + Orthophosphate + NADP+ <=> 4-Phospho-L-aspartate + NADPH + H+ (R02291, EC 1.2.1.11). Catalysed by aspartate-semialdehyde dehydrogenase: asd (GFC28_1180).
  Ascorbate <=> L-Ascorbate 6-phosphate. Protein N(pi)-phospho-L-histidine + Ascorbate <=> Protein histidine + L-Ascorbate 6-phosphate (R07671, EC 2.7.1.194). Catalysed by ascorbate PTS system EIIA or EIIAB component: GFC28_1633; ascorbate PTS system EIIB component: GFC28_1049, GFC28_1632, GFC28_740; ascorbate PTS system EIIC component: GFC28_1048, GFC28_1631, GFC28_741.
  L-Ribulose 5-phosphate <=> D-Xylulose 5-phosphate (R05850, EC 5.1.3.4). Catalysed by L-ribulose-5-phosphate 4-epimerase: araD (GFC28_957).
  D-Galacturonate <=> D-Tagaturonate (R01983, EC 5.3.1.12). Catalysed by glucuronate isomerase: GFC28_931.
  3-Oxopropanoate <=> Acetyl-CoA. 3-Oxopropanoate + CoA + NAD+ <=> Acetyl-CoA + CO2 + NADH + H+ (R00705, EC 1.2.1.18, 1.2.1.27). Catalysed by malonate-semialdehyde dehydrogenase (acetylating) / methylmalonate-semialdehyde dehydrogenase: mmsA (GFC28_275), mmsA (GFC28_987).
